One subsystem of Path2Models BMID000000142120, a genome-scale metabolic model of Mycoplasma pneumoniae M129-B7: 13 reactions and 4 genes.
The model assigns no subsystems; reactions are grouped by the KEGG pathway of their KEGG reaction, so a group may be only a fragment of its pathway. Arrows are two-way because the pipeline did not curate directions.

reaction | equation | compartment | EC | gene rule | PMID
5,10-Methylenetetrahydrofolate:glycine hydroxymethyltransferase | (6R)-5,10-methylenetetrahydrofolate + H2O + glycine <=> L-serine + (6S)-5,6,7,8-tetrahydrofolate | intracellular | 2.1.2.1 | MetaCyc_GJ6Z_622_MONOMER | -
Trimethylsulfonium:tetrahydrofolate N-methyltransferase | H(+) + 5-methyltetrahydrofolate(2-) + dimethyl sulfide <=> trimethylsulfonium + (6S)-5,6,7,8-tetrahydrofolate | intracellular | 2.1.1.19 | - | -
10-Formyltetrahydrofolate amidohydrolase | H2O + 10-formyltetrahydrofolate(2-) <=> H(+) + formate + (6S)-5,6,7,8-tetrahydrofolate | intracellular | 3.5.1.10 | - | -
Formate:tetrahydrofolate ligase (ADP-forming) | ATP + formate + (6S)-5,6,7,8-tetrahydrofolate <=> 10-formyltetrahydrofolate(2-) + ADP + phosphate | intracellular | 3.5.4.9, 6.3.4.3 | - | -
5,10-Methenyltetrahydrofolate 5-hydrolase (decyclizing) | H2O + (6R)-5,10-methenyltetrahydrofolate <=> H(+) + 10-formyltetrahydrofolate(2-) | intracellular | 3.5.4.9, 6.3.4.3 | MetaCyc_GJ6Z_17_MONOMER | -
10-Formyltetrahydrofolate:5'-phosphoribosylglycinamide formyltransferase | H(+) + N(2)-formyl-N(1)-(5-phospho-D-ribosyl)glycinamide(2-) + (6S)-5,6,7,8-tetrahydrofolate <=> 10-formyltetrahydrofolate(2-) + N(1)-(5-phospho-D-ribosyl)glycinamide(1-) | intracellular | 2.1.2.2 | - | -
5-Methyltetrahydrofolate:L-homocysteine S-methyltransferase | L-methionine zwitterion + (6S)-5,6,7,8-tetrahydrofolate <=> homocysteine zwitterion + 5-methyltetrahydrofolate(2-) | intracellular | 2.1.1.13, 2.1.1.14 | - | -
5-methyltetrahydrofolate:NAD+ oxidoreductase | H(+) + NADH(2-) + (6R)-5,10-methylenetetrahydrofolate <=> 5-methyltetrahydrofolate(2-) + NAD(+) | intracellular | 1.5.1.20 | - | -
5-methyltetrahydrofolate:ferredoxin oxidoreductase | 2 H(+) + 2 reduced ferredoxin + (6R)-5,10-methylenetetrahydrofolate <=> 2 oxidized ferredoxin + 5-methyltetrahydrofolate(2-) | intracellular | 1.5.7.1 | - | -
5,10-methylenetetrahydrofolate:NAD+ oxidoreductase | (6R)-5,10-methylenetetrahydrofolate + NAD(+) <=> NADH(2-) + (6R)-5,10-methenyltetrahydrofolate | intracellular | 1.5.1.15, 1.5.1.5 | MetaCyc_GJ6Z_17_MONOMER | -
5,10-methylenetetrahydrofolate:NADP+ oxidoreductase | (6R)-5,10-methylenetetrahydrofolate + NADP(+) <=> (6R)-5,10-methenyltetrahydrofolate + NADPH | intracellular | 1.5.1.5 | MetaCyc_GJ6Z_17_MONOMER | -
5,6,7,8-tetrahydrofolate:NADP+ oxidoreductase | H(+) + dihydrofolate(2-) + NADPH <=> NADP(+) + (6S)-5,6,7,8-tetrahydrofolate | intracellular | 1.5.1.3 | MetaCyc_GJ6Z_338_MONOMER | -
5,10-Methylenetetrahydrofolate:dUMP C-methyltransferase | (6R)-5,10-methylenetetrahydrofolate + dUMP <=> dTMP + dihydrofolate(2-) | intracellular | 2.1.1.45 | MetaCyc_GJ6Z_337_MONOMER | -

Subsystem: One carbon pool by folate